Organism: Saccharomyces cerevisiae S288C
Source: YMDB

## Reactions of these enzymes among the pathway's metabolites
1. PA(14:1(11Z)/18:1(11Z)) + Hydrogen Ion + Cytidine triphosphate => Pyrophosphate + CDP-DG(14:1(11Z)/18:1(11Z)); enzyme: Phosphatidate cytidylyltransferase (CDS1), Phosphatidate cytidylyltransferase, mitochondrial (TAM41)
2. CDP-DG(14:1(11Z)/18:1(11Z)) + Glycerol 3-phosphate => PGP(14:1(11Z)/18:1(11Z)) + Hydrogen Ion + Cytidine monophosphate; enzyme: CDP-diacylglycerol--glycerol-3-phosphate 3-phosphatidyltransferase (PGS1)
3. PGP(14:1(11Z)/18:1(11Z)) + Water => Phosphate + PG(14:1(11Z)/18:1(11Z)); enzyme: Phosphatidylglycerophosphatase GEP4, mitochondrial (GEP4)
4. PG(14:1(11Z)/18:1(11Z)) + CDP-DG(18:1(11Z)/20:1(11Z)) => Cytidine monophosphate + Hydrogen Ion + CL(14:1(11Z)/18:1(11Z)/18:1(11Z)/20:1(11Z)); enzyme: Cardiolipin synthase (CRD1)
5. CL(14:1(11Z)/18:1(11Z)/18:1(11Z)/20:1(11Z)) => 1-MLCL(0:0/16:0/16:0/16:0); enzyme: Cld1p (N1P9W4)
6. 2-MLCL(16:0/16:0/16:0/0:0) => CL(14:1(11Z)/18:1(11Z)/18:1(11Z)/20:1(11Z)); enzyme: Taz1p (N1NWI7)

## Proteins
Probable 1-acyl-sn-glycerol-3-phosphate acyltransferase (SLC1, YDL052C, P33333); Glycerol-3-phosphate O-acyltransferase 1 (GPT1, YBL011W, P32784); Glycerol-3-phosphate O-acyltransferase 2 (GPT2, YKR067W, P36148); Lysophospholipid acyltransferase (ALE1, YOR175C, Q08548); CDP-diacylglycerol--glycerol-3-phosphate 3-phosphatidyltransferase (PGS1, YCL004W, P25578); Phosphatidate cytidylyltransferase (CDS1, YBR029C, P38221); Cardiolipin synthase (CRD1, YDL142C, Q07560); Lipase 5 (TGL5, YOR081C, Q12043); Lipase 4 (TGL4, YKR089C, P36165); Phosphatidylglycerophosphatase GEP4, mitochondrial (GEP4, YHR100C, P38812); Taz1p (N1NWI7); Cld1p (N1P9W4); Mitochondrial distribution and morphology protein 35 (MDM35, YKL053C-A, O60200); Mitochondrial distribution and morphology protein 10 (MDM10, YAL010C, P18409); Maintenance of mitochondrial morphology protein 1 (MMM1, YLL006W, P41800); Mitochondrial distribution and morphology protein 34 (MDM34, YGL219C, P53083); Phosphatidate cytidylyltransferase, mitochondrial (TAM41, YGR046W, P53230); Protein UPS1, mitochondrial (UPS1, YLR193C, Q05776); Lysophosphatidic acid:oleoyl-CoA acyltransferase 1 (LOA1, YPR139C, Q06508); Mitochondrial distribution and morphology protein 12 (MDM12, YOL009C, Q92328)

## Metabolites
Coenzyme A; Glycerol 3-phosphate; Pyrophosphate; LPA(16:0/0:0); Cytidine triphosphate; Palmityl-CoA; Dihydroxyacetone phosphate; Cytidine monophosphate; NADPH; NADP; hexadec-2-enoyl-CoA; palmitoyl-CoA; hydron; water; phosphate; PA(16:0/16:1(9Z)); CL(14:1(11Z)/18:1(11Z)/18:1(11Z)/20:1(11Z)); 1-MLCL(0:0/16:0/16:0/16:0); 2-MLCL(16:0/16:0/16:0/0:0); CDP-DG(14:1(11Z)/18:1(11Z)); CDP-DG(18:1(11Z)/20:1(11Z)); PA(14:1(11Z)/18:1(11Z)); PGP(14:1(11Z)/18:1(11Z)); PG(14:1(11Z)/18:1(11Z)); Glycerone phosphate

Pathway: Cardiolipin Biosynthesis CL(14:1(11Z)/18:1(11Z)/18:1(11Z)/20:1(11Z)) (PW010276)